# Alanine, aspartate and glutamate metabolism - Pseudomonas aeruginosa NCGM 1900
KEGG pathway paeb00250
Organism: Pseudomonas aeruginosa NCGM 1900 (Prokaryotes > Bacteria > other Gammaproteobacteria > Pseudomonas)
Derived from the reference map by orthology, which does not show that the pathway is active here.
Class: Metabolism > Amino acid metabolism

Reactions:
  4-Aminobutanoate <=> Succinate semialdehyde. 4-Aminobutanoate + 2-Oxoglutarate <=> Succinate semialdehyde + L-Glutamate (R01648, EC 2.6.1.19). Catalysed by 5-aminovalerate/4-aminobutyrate aminotransferase: gabT (NCGM1900_0260).
  Succinate semialdehyde => Succinate. Succinate semialdehyde + NAD+ + H2O <=> Succinate + NADH + H+ (R00713, EC 1.2.1.16). Catalysed by succinate-semialdehyde dehydrogenase / glutarate-semialdehyde dehydrogenase: gabD (NCGM1900_0258).
  Succinate semialdehyde => Succinate. Succinate semialdehyde + NADP+ + H2O <=> Succinate + NADPH + H+ (R00714, EC 1.2.1.16, 1.2.1.79). Catalysed by succinate-semialdehyde dehydrogenase / glutarate-semialdehyde dehydrogenase: gabD.
  L-Glutamate <=> Ammonia + 2-Oxoglutarate. L-Glutamate + NAD+ + H2O <=> 2-Oxoglutarate + Ammonia + NADH + H+ (R00243, EC 1.4.1.2). Catalysed by glutamate dehydrogenase: gdhB (NCGM1900_3236).
  L-Glutamate <=> Ammonia + 2-Oxoglutarate. L-Glutamate + NADP+ + H2O <=> 2-Oxoglutarate + Ammonia + NADPH + H+ (R00248, EC 1.4.1.13, 1.4.1.4). Catalysed by glutamate dehydrogenase (NADP+): gdhA (NCGM1900_2428); glutamate synthase (NADPH) large chain: gltB (NCGM1900_5791); glutamate synthase (NADPH) small chain: gltD (NCGM1900_5790).
  L-Glutamine + 2-Oxoglutarate => L-Glutamate. 2 L-Glutamate + NADP+ <=> L-Glutamine + 2-Oxoglutarate + NADPH + H+ (R00114, EC 1.4.1.13). Catalysed by glutamate synthase (NADPH) large chain: gltB; glutamate synthase (NADPH) small chain: gltD.
  L-Glutamate => L-Glutamine. ATP + L-Glutamate + Ammonia <=> ADP + Orthophosphate + L-Glutamine (R00253, EC 6.3.1.2). Catalysed by glutamine synthetase: NCGM1900_0293, spuB (NCGM1900_0295), NCGM1900_2919, NCGM1900_4447, NCGM1900_5012, glnA (NCGM1900_5877), NCGM1900_6367, NCGM1900_6381.
  L-Glutamine => Ammonia + L-Glutamate. L-Glutamine + H2O <=> L-Glutamate + Ammonia (R00256, EC 3.5.1.2, 3.5.1.38, 6.3.5.5). Catalysed by glutaminase: glsA (NCGM1900_4936); carbamoyl-phosphate synthase large subunit: carB (NCGM1900_5489); carbamoyl-phosphate synthase small subunit: carA (NCGM1900_5491); glutamin-(asparagin-)ase: ansB (NCGM1900_5234).
  L-Glutamine => Carbamoyl phosphate. 2 ATP + L-Glutamine + HCO3- + H2O <=> 2 ADP + Orthophosphate + L-Glutamate + Carbamoyl phosphate (R00575, EC 6.3.5.5). Catalysed by carbamoyl-phosphate synthase large subunit: carB; carbamoyl-phosphate synthase small subunit: carA.
  2-Oxoglutaramate => 2-Oxoglutarate. 2-Oxoglutaramate + H2O <=> 2-Oxoglutarate + Ammonia (R00269, EC 3.5.1.3). Catalysed by omega-amidase: yafV (NCGM1900_1180).
  L-Glutamine => D-Glucosamine 6-phosphate. L-Glutamine + D-Fructose 6-phosphate <=> L-Glutamate + D-Glucosamine 6-phosphate (R00768, EC 2.6.1.16). Catalysed by glutamine---fructose-6-phosphate transaminase (isomerizing): glmS (NCGM1900_1223), glmS (NCGM1900_6415).
  L-Glutamine => 5-Phosphoribosylamine. 5-Phosphoribosylamine + Diphosphate + L-Glutamate <=> L-Glutamine + 5-Phospho-alpha-D-ribose 1-diphosphate + H2O (R01072, EC 2.4.2.14). Catalysed by amidophosphoribosyltransferase: purF (NCGM1900_3191).
  (S)-1-Pyrroline-5-carboxylate <=> L-Glutamate. (S)-1-Pyrroline-5-carboxylate + NAD+ + 2 H2O <=> L-Glutamate + NADH + H+ (R00707, EC 1.2.1.88). Catalysed by RHH-type transcriptional regulator, proline utilization regulon repressor / proline dehydrogenase / delta 1-pyrroline-5-carboxylate dehydrogenase: putA (NCGM1900_1996).
  (S)-1-Pyrroline-5-carboxylate <=> L-Glutamate. (S)-1-Pyrroline-5-carboxylate + NADP+ + 2 H2O <=> L-Glutamate + NADPH + H+ (R00708, EC 1.2.1.88). Catalysed by RHH-type transcriptional regulator, proline utilization regulon repressor / proline dehydrogenase / delta 1-pyrroline-5-carboxylate dehydrogenase: putA.
  L-Alanine <=> Pyruvate. L-Alanine + 2-Oxoglutarate <=> Pyruvate + L-Glutamate (R00258, EC 2.6.1.2). Catalysed by alanine-synthesizing transaminase: yfbQ (NCGM1900_3489).
  2-Oxosuccinamate => Oxaloacetate. 2-Oxosuccinamate + H2O <=> Oxaloacetate + Ammonia (R00348, EC 3.5.1.3). Catalysed by omega-amidase: yafV.
  L-Aspartate <=> Oxaloacetate. L-Aspartate + 2-Oxoglutarate <=> Oxaloacetate + L-Glutamate (R00355, EC 2.6.1.1). Catalysed by aspartate aminotransferase: phhC (NCGM1900_1854).
  L-Aspartate => Oxaloacetate. L-Aspartate + H2O + Oxygen <=> Oxaloacetate + Ammonia + Hydrogen peroxide (R00357, EC 1.4.3.16). Catalysed by L-aspartate oxidase: nadB (NCGM1900_2017).
  L-Asparagine => L-Aspartate. L-Asparagine + H2O <=> L-Aspartate + Ammonia (R00485, EC 3.5.1.1, 3.5.1.38). Catalysed by L-asparaginase: ansA (NCGM1900_4278); glutamin-(asparagin-)ase: ansB.
  L-Aspartate => Fumarate. L-Aspartate <=> Fumarate + Ammonia (R00490, EC 4.3.1.1). Catalysed by aspartate ammonia-lyase: aspA (NCGM1900_6281).
  L-Aspartate <=> L-Asparagine. ATP + L-Aspartate + L-Glutamine + H2O <=> AMP + Diphosphate + L-Asparagine + L-Glutamate (R00578, EC 6.3.5.4). Catalysed by asparagine synthase (glutamine-hydrolysing): phzH (NCGM1900_0052), asnB (NCGM1900_2810), asnB (NCGM1900_4397).
  L-Aspartate => N6-(1,2-Dicarboxyethyl)-AMP. GTP + IMP + L-Aspartate <=> GDP + Orthophosphate + N6-(1,2-Dicarboxyethyl)-AMP (R01135, EC 6.3.4.4). Catalysed by adenylosuccinate synthase: purA (NCGM1900_5684).
  N6-(1,2-Dicarboxyethyl)-AMP => Fumarate. N6-(1,2-Dicarboxyethyl)-AMP <=> Fumarate + AMP (R01083, EC 4.3.2.2). Catalysed by adenylosuccinate lyase: NCGM1900_2767, NCGM1900_2769, purB (NCGM1900_3884).
  L-Aspartate => N-Carbamoyl-L-aspartate. Carbamoyl phosphate + L-Aspartate <=> Orthophosphate + N-Carbamoyl-L-aspartate (R01397, EC 2.1.3.2). Catalysed by aspartate carbamoyltransferase catalytic subunit: pyrB (NCGM1900_0409).
  L-Aspartate => N-(L-Arginino)succinate. ATP + L-Citrulline + L-Aspartate <=> AMP + Diphosphate + N-(L-Arginino)succinate (R01954, EC 6.3.4.5). Catalysed by argininosuccinate synthase: argG (NCGM1900_2759).
  N-(L-Arginino)succinate => Fumarate. N-(L-Arginino)succinate <=> Fumarate + L-Arginine (R01086, EC 4.3.2.1). Catalysed by argininosuccinate lyase: argH (NCGM1900_6062).
